sulfolactate degradation III in an organism or community that the file does not name
Subsystem of SRR22360819_bin.13 (ParkinsonLab/Chicken_microbiome), a genome-scale metabolic model of an organism or community that the file does not name. It holds 7 reactions and 2 genes.

1. L-Aspartate:2-oxoglutarate aminotransferase, EC 2.6.1.1
   2-Oxoglutarate + L-Aspartate <=> L-Glutamate + Oxaloacetate  (cytosol)
   Genes: k141_131789_1378_2529 or k141_174212_25976_24801

2. L-Phenylalanine:2-oxoglutarate aminotransferase, EC 2.6.1.1, 2.6.1.57, 2.6.1.27
   2-Oxoglutarate + L-Phenylalanine <=> L-Glutamate + Phenylpyruvate  (cytosol)
   Genes: k141_131789_1378_2529 or k141_174212_25976_24801

3. L-Tyrosine:2-oxoglutarate aminotransferase, EC 2.6.1.1
   2-Oxoglutarate + L-Tyrosine <=> L-Glutamate + p-hydroxyphenylpyruvate  (cytosol)
   Genes: k141_131789_1378_2529 or k141_174212_25976_24801

4. L-Cysteine:2-oxoglutarate aminotransferase, EC 2.6.1.1
   2-Oxoglutarate + L-Cysteine <=> L-Glutamate + Mercaptopyruvate  (cytosol)
   Genes: k141_131789_1378_2529 or k141_174212_25976_24801

5. L-Cysteate:2-oxoglutarate aminotransferase, EC 2.6.1.1
   2-Oxoglutarate + L-Cysteate <=> L-Glutamate + 3-Sulfopyruvate  (cytosol)
   Genes: k141_131789_1378_2529 or k141_174212_25976_24801

6. 3-Sulfino-L-alanine:2-oxoglutarate aminotransferase, EC 2.6.1.1
   2-Oxoglutarate + 3-Sulfinoalanine <=> L-Glutamate + 3-Sulfinopyruvate  (cytosol)
   Genes: k141_131789_1378_2529 or k141_174212_25976_24801

7. L-erythro-4-Hydroxyglutamate:2-oxoglutarate aminotransferase, EC 2.6.1.1
   2-Oxoglutarate + (2S,4R)-2-amino-4-hydroxypentanedioate <=> L-Glutamate + (2R)-2-hydroxy-4-oxopentanedioate  (cytosol)
   Genes: k141_131789_1378_2529 or k141_174212_25976_24801

Genes: k141_131789_1378_2529, k141_174212_25976_24801